One subsystem of Path2Models BMID000000140702, a genome-scale metabolic model of Lactobacillus crispatus (strain ST1): 80 reactions and 81 genes.
The model assigns no subsystems; reactions are grouped by the KEGG pathway of their KEGG reaction, so a group may be only a fragment of its pathway. Arrows are two-way because the pipeline did not curate directions.

1. ATP:pyruvate 2-O-phosphotransferase, EC 2.7.1.40
   pyruvate + ATP <=> H(+) + ADP + phosphoenolpyruvate  (intracellular)
   Genes: LCRIS_01008 or LCRIS_01560 or MetaCyc_GIX1_1072_MONOMER

2. GTP:pyruvate 2-O-phosphotransferase, EC 2.7.1.40
   H(+) + pyruvate + GTP <=> H(+) + GDP(2-) + phosphoenolpyruvate  (intracellular)
   Genes: LCRIS_01008

3. 2'-Deoxyguanosine 5'-diphosphate:oxidized-thioredoxin 2'-oxidoreductase, EC 1.17.4.1
   thioredoxin + GDP(2-) <=> thioredoxin disulfide + H2O + dGDP  (intracellular)
   Genes: LCRIS_01778 or MetaCyc_GIX1_1849_MONOMER or MetaCyc_GIX1_1850_MONOMER

4. ATP:dGMP phosphotransferase, EC 2.7.4.12, 2.7.4.8
   dGDP + ADP <=> ATP + dGMP(2-)  (intracellular)
   Genes: LCRIS_01334 or LCRIS_01772

5. 2'-Deoxyguanosine 5'-monophosphate phosphohydrolase, EC 3.1.3.2, 3.1.3.31, 3.1.3.5, 3.1.3.6, 3.6.1.11
   H2O + dGMP(2-) <=> 2'-deoxyguanosine + phosphate  (intracellular)
   Genes: LCRIS_00288 or LCRIS_01722

6. ATP:deoxyguanosine 5'-phosphotransferase, EC 2.7.1.113, 2.7.1.74
   H(+) + dGMP(2-) + ADP <=> ATP + 2'-deoxyguanosine  (intracellular)
   Genes: LCRIS_00288 or LCRIS_01722 or MetaCyc_GIX1_2065_MONOMER

7. Deoxyguanosine:orthophosphate ribosyltransferase, EC 2.4.2.1, 2.4.2.4
   guanine + 2-deoxy-alpha-D-ribose 1-phosphate(2-) <=> 2'-deoxyguanosine + phosphate  (intracellular)

8. 2'-Deoxyguanosine 5'-triphosphate diphosphohydrolase, EC 3.5.4.25, 3.6.1.-, 3.6.1.19, 3.6.1.23, 3.6.1.55, 3.6.1.56
   H2O + dGTP(3-) <=> H(+) + diphosphate(3-) + dGMP(2-)  (intracellular)
   Genes: LCRIS_00423

9. ATP:polynucleotide adenylyltransferase, EC 2.7.7.19, 2.7.7.48, 2.7.7.6
   ATP + A 3'-phosphopolynucleotide <=> diphosphate(3-) + A 3'-phosphopolynucleotide  (intracellular)
   Genes: LCRIS_00231 or LCRIS_00291 or LCRIS_00292 or LCRIS_00323 or LCRIS_01333

10. GTP:RNA guanylyltransferase (DNA-directed), EC 2.7.7.48, 2.7.7.6
   A 3'-phosphopolynucleotide + GTP <=> diphosphate(3-) + A 3'-phosphopolynucleotide  (intracellular)
   Genes: LCRIS_00231 or LCRIS_00291 or LCRIS_00292 or LCRIS_00323 or LCRIS_01333

11. Deoxyadenosine 5'-triphosphate:DNA deoxynucleotidyltransferase (DNA-directed), EC 2.7.7.7
   diphosphate(3-) + DNA <=> dATP + DNA  (intracellular)
   Genes: LCRIS_00002 or LCRIS_00376 or LCRIS_00384 or LCRIS_00715 or LCRIS_00860 or LCRIS_01006 or LCRIS_01277 or LCRIS_01531 or LCRIS_01675

12. 2'-Deoxyadenosine 5'-triphosphate:oxydized-thioredoxin 2'-oxidoreductase, EC 1.17.4.2
   thioredoxin + ATP <=> thioredoxin disulfide + H2O + dATP  (intracellular)
   Genes: LCRIS_00155

13. dATP:pyruvate 2-O-phosphotransferase, EC 2.7.1.40
   pyruvate + dATP <=> H(+) + dADP + phosphoenolpyruvate  (intracellular)
   Genes: LCRIS_01008

14. 2'-Deoxyadenosine 5'-diphosphate:oxidized-thioredoxin 2'-oxidoreductase, EC 1.17.4.1
   thioredoxin + ADP <=> thioredoxin disulfide + H2O + dADP  (intracellular)
   Genes: LCRIS_01778 or MetaCyc_GIX1_1849_MONOMER or MetaCyc_GIX1_1850_MONOMER

15. ATP:dAMP phosphotransferase, EC 2.7.4.11, 2.7.4.3
   dADP + ADP <=> ATP + dAMP  (intracellular)
   Genes: LCRIS_00319

16. 2'-Deoxyadenosine 5'-monophosphate phosphohydrolase, EC 3.1.3.5
   H2O + dAMP <=> 2'-deoxyadenosine + phosphate  (intracellular)
   Genes: LCRIS_00288 or LCRIS_01722

17. Deoxyadenosine aminohydrolase, EC 3.5.4.17, 3.5.4.4
   H(+) + H2O + 2'-deoxyadenosine <=> NH4(+) + 2'-deoxyinosine  (intracellular)
   Genes: LCRIS_01508 or MetaCyc_GIX1_1573_MONOMER

18. Deoxyinosine:orthophosphate ribosyltransferase, EC 2.4.2.1, 2.4.2.4
   hypoxanthine + 2-deoxy-alpha-D-ribose 1-phosphate(2-) <=> phosphate + 2'-deoxyinosine  (intracellular)

19. Adenosine aminohydrolase, EC 3.5.4.4
   H(+) + H2O + adenosine <=> NH4(+) + inosine  (intracellular)
   Genes: LCRIS_01508 or MetaCyc_GIX1_1573_MONOMER

20. Inosine 5'-monophosphate phosphohydrolase, EC 3.1.3.1, 3.1.3.31, 3.1.3.5
   inosine + phosphate <=> IMP(2-) + H2O  (intracellular)
   Genes: LCRIS_00288 or LCRIS_01722 or MetaCyc_GIX1_160_MONOMER or MetaCyc_GIX1_299_MONOMER or MetaCyc_GIX1_447_MONOMER or MetaCyc_GIX1_1794_MONOMER

21. IMP:L-aspartate ligase (GDP-forming), EC 6.3.4.4
   H(+) + IMP(2-) + L-aspartate(1-) + GTP <=> 2 H(+) + GDP(2-) + N(6)-(1,2-dicarboxylatoethyl)-AMP(4-) + phosphate  (intracellular)
   Genes: LCRIS_01932 or MetaCyc_GIX1_2004_MONOMER

22. N6-(1,2-dicarboxyethyl)AMP AMP-lyase (fumarate-forming), EC 4.3.2.2
   AMP + fumarate(2-) <=> N(6)-(1,2-dicarboxylatoethyl)-AMP(4-)  (intracellular)
   Genes: LCRIS_01931 or MetaCyc_GIX1_2003_MONOMER

23. ATP:GMP phosphotransferase, EC 2.7.4.8
   H(+) + GMP(3-) + ATP <=> GDP(2-) + ADP  (intracellular)
   Genes: LCRIS_01334 or LCRIS_01772 or MetaCyc_GIX1_1398_MONOMER or MetaCyc_GIX1_1844_MONOMER

24. ATP:GDP phosphotransferase, EC 2.7.4.6, 2.7.4.8
   H(+) + GTP + ADP <=> ATP + GDP(2-)  (intracellular)
   Genes: LCRIS_01008

25. GTP phosphohydrolase, EC 3.6.1.15, 3.6.1.3, 3.6.1.5, 3.6.5.-, 3.6.5.1, 3.6.5.2, 3.6.5.3, 3.6.5.4, 3.6.5.5, 3.6.5.6, 3.6.5.n1
   H(+) + H2O + GTP <=> H(+) + GDP(2-) + phosphate  (intracellular)
   Genes: MetaCyc_GIX1_437_MONOMER or MetaCyc_GIX1_1223_MONOMER

26. guanosine-3',5'-bis(diphosphate) 3'-diphosphohydrolase, EC 3.1.7.2
   H(+) + guanosine 3',5'-bis(diphosphate) + H2O <=> diphosphate(3-) + GDP(2-)  (intracellular)
   Genes: MetaCyc_GIX1_1048_MONOMER

27. AMP:diphosphate phospho-D-ribosyltransferase, EC 2.4.2.7, 2.4.2.8
   adenine + 5-phosphoribosyl diphosphate <=> diphosphate(3-) + AMP  (intracellular)
   Genes: LCRIS_01260 or MetaCyc_GIX1_1324_MONOMER

28. Xanthosine-5'-phosphate:ammonia ligase (AMP-forming), EC 6.3.4.1, 6.3.5.2
   2 H(+) + diphosphate(3-) + GMP(3-) + AMP <=> NH4(+) + 5'-xanthylate(2-) + ATP  (intracellular)
   Genes: LCRIS_00241 or MetaCyc_GIX1_251_MONOMER

29. inosine-5'-phosphate:NADP+ oxidoreductase (aminating), EC 1.6.6.8, 1.7.1.7
   2 H(+) + GMP(3-) + NADPH <=> IMP(2-) + NH4(+) + NADP(+)  (intracellular)
   Genes: LCRIS_01933 or MetaCyc_GIX1_2005_MONOMER

30. IMP:NAD+ oxidoreductase, EC 1.1.1.205
   H(+) + NADH(2-) + 5'-xanthylate(2-) <=> IMP(2-) + H2O + NAD(+)  (intracellular)
   Genes: LCRIS_00202 or MetaCyc_GIX1_211_MONOMER

31. IMP:diphosphate phospho-D-ribosyltransferase, EC 2.4.2.8
   hypoxanthine + 5-phosphoribosyl diphosphate <=> diphosphate(3-) + IMP(2-)  (intracellular)
   Genes: LCRIS_00613 or LCRIS_01716 or MetaCyc_GIX1_248_MONOMER or MetaCyc_GIX1_672_MONOMER or MetaCyc_GIX1_1788_MONOMER

32. Inosine 5'-triphosphate pyrophosphohydrolase, EC 3.6.1.-, 3.6.1.19, 3.6.1.8
   H2O + ITP(3-) <=> H(+) + diphosphate(3-) + IMP(2-)  (intracellular)
   Genes: LCRIS_00423

33. 5'-Inosinate phosphoribohydrolase, EC 3.2.2.12
   hypoxanthine + D-ribose 5-phosphate <=> IMP(2-) + H2O  (intracellular)
   Genes: LCRIS_00613 or LCRIS_01716

34. Xanthosine-5'-phosphate:L-glutamine amido-ligase (AMP-forming), EC 6.3.4.1, 6.3.5.2
   H2O + 5'-xanthylate(2-) + ATP + L-glutamine zwitterion <=> 2 H(+) + diphosphate(3-) + GMP(3-) + AMP + L-glutamate  (intracellular)
   Genes: LCRIS_00241 or MetaCyc_GIX1_2020_MONOMER

35. Guanosine 5'-monophosphate phosphohydrolase, EC 3.1.3.1, 3.1.3.2, 3.1.3.25, 3.1.3.31, 3.1.3.5, 3.1.3.6, 3.6.1.11
   guanosine + phosphate <=> GMP(3-) + H2O  (intracellular)
   Genes: LCRIS_00288 or LCRIS_01722 or MetaCyc_GIX1_160_MONOMER or MetaCyc_GIX1_299_MONOMER or MetaCyc_GIX1_447_MONOMER or MetaCyc_GIX1_1794_MONOMER

36. GMP:diphosphate 5-phospho-alpha-D-ribosyltransferase, EC 2.4.2.22, 2.4.2.7, 2.4.2.8
   guanine + 5-phosphoribosyl diphosphate <=> diphosphate(3-) + GMP(3-)  (intracellular)
   Genes: LCRIS_00613 or LCRIS_01716 or LCRIS_00238 or LCRIS_01260 or MetaCyc_GIX1_248_MONOMER or MetaCyc_GIX1_672_MONOMER or MetaCyc_GIX1_1788_MONOMER

37. GTP diphosphohydrolase (diphosphate-forming), EC 3.5.4.25, 3.6.1.19, 3.6.1.55, 3.6.1.8, 3.6.1.9
   H2O + GTP <=> H(+) + diphosphate(3-) + GMP(3-)  (intracellular)
   Genes: LCRIS_00423

38. XMP:pyrophosphate phosphoribosyltransferase, EC 2.4.2.22, 2.4.2.8
   9H-xanthine + 5-phosphoribosyl diphosphate <=> diphosphate(3-) + 5'-xanthylate(2-)  (intracellular)
   Genes: LCRIS_00613 or LCRIS_01716 or LCRIS_00238 or MetaCyc_GIX1_248_MONOMER

39. Deoxyguanosine 5'-triphosphate:DNA deoxynucleotidyltransferase (DNA-directed), EC 2.7.7.7
   diphosphate(3-) + DNA <=> dGTP(3-) + DNA  (intracellular)
   Genes: LCRIS_00002 or LCRIS_00376 or LCRIS_00384 or LCRIS_00715 or LCRIS_00860 or LCRIS_01006 or LCRIS_01277 or LCRIS_01531 or LCRIS_01675

40. 2'-Deoxyguanosine 5'-triphosphate:oxydized-thioredoxin 2'-oxidoreductase, EC 1.17.4.2
   thioredoxin + GTP <=> thioredoxin disulfide + H2O + dGTP(3-)  (intracellular)
   Genes: LCRIS_00155

41. dGTP:pyruvate 2-O-phosphotransferase, EC 2.7.1.40
   pyruvate + dGTP(3-) <=> H(+) + dGDP + phosphoenolpyruvate  (intracellular)
   Genes: LCRIS_01008

42. ATP:dGDP phosphotransferase, EC 2.7.4.6
   H(+) + ATP + dGDP <=> dGTP(3-) + ADP  (intracellular)
   Genes: LCRIS_01008

43. XTP pyrophosphohydrolase, EC 3.6.1.-, 3.6.1.19
   H(+) + diphosphate(3-) + 5'-xanthylate(2-) <=> XTP(3-) + H2O  (intracellular)
   Genes: LCRIS_00423

44. 2'-Deoxyinosine-5'-triphosphate pyrophosphohydrolase, EC 3.6.1.-, 3.6.1.19
   dITP + H2O <=> H(+) + diphosphate(3-) + dIMP  (intracellular)
   Genes: LCRIS_00423

45. 1-(5'-Phosphoribosyl)-5-amino-4-imidazolecarboxamide:pyrophosphate phosphoribosyltransferase, EC 2.4.2.7
   5-phosphoribosyl diphosphate + 5-amino-4-imidazolecarboxyamide <=> diphosphate(3-) + 5-amino-1-(5-phospho-D-ribosyl)imidazole-4-carboxamide(2-)  (intracellular)
   Genes: LCRIS_01260

46. 1-(5'-Phosphoribosyl)-5-amino-4-(N-succinocarboxamide)-imidazole AMP-lyase, EC 4.3.2.2
   (2S)-2-[5-amino-1-(5-O-phosphonato-beta-D-ribosyl)imidazole-4-carboxamido]succinate <=> 5-amino-1-(5-phospho-D-ribosyl)imidazole-4-carboxamide(2-) + fumarate(2-)  (intracellular)
   Genes: LCRIS_01931 or MetaCyc_GIX1_2003_MONOMER

47. 10-Formyltetrahydrofolate:5'-phosphoribosyl-5-amino-4-imidazolecarboxamide formyltransferase, EC 2.1.2.3
   10-formyltetrahydrofolate(2-) + 5-amino-1-(5-phospho-D-ribosyl)imidazole-4-carboxamide(2-) <=> 5-formamido-1-(5-phospho-D-ribosyl)imidazole-4-carboxamide(2-) + (6S)-5,6,7,8-tetrahydrofolate  (intracellular)
   Genes: LCRIS_01127

48. 10-Formyltetrahydrofolate:5'-phosphoribosylglycinamide formyltransferase, EC 2.1.2.2
   H(+) + N(2)-formyl-N(1)-(5-phospho-D-ribosyl)glycinamide(2-) + (6S)-5,6,7,8-tetrahydrofolate <=> 10-formyltetrahydrofolate(2-) + N(1)-(5-phospho-D-ribosyl)glycinamide(1-)  (intracellular)
   Genes: LCRIS_01127

49. 5-Formiminotetrahydrofolate:glycine N-formiminotransferase, EC 2.1.2.4
   glycine + 5-formimidoyltetrahydrofolate(2-) <=> N-formimidoylglycine zwitterion + (6S)-5,6,7,8-tetrahydrofolate  (intracellular)
   Genes: MetaCyc_GIX1_689_MONOMER

50. ATP diphosphate-lyase (cyclizing; 3',5'-cyclic-AMP-forming), EC 4.6.1.1
   ATP <=> diphosphate(3-) + 3',5'-cyclic AMP(1-)  (intracellular)
   Genes: MetaCyc_GIX1_717_MONOMER

51. Xanthosine 5'-phosphate phosphohydrolase, EC 3.1.3.5
   H2O + 5'-xanthylate(2-) <=> xanthosine + phosphate  (intracellular)
   Genes: LCRIS_00288 or LCRIS_01722 or MetaCyc_GIX1_160_MONOMER or MetaCyc_GIX1_299_MONOMER or MetaCyc_GIX1_447_MONOMER or MetaCyc_GIX1_1794_MONOMER

52. Xanthosine ribohydrolase, EC 3.2.2.1
   H2O + xanthosine <=> 9H-xanthine + beta-D-ribose  (intracellular)
   Genes: LCRIS_00885

53. Adenosine ribohydrolase, EC 3.2.2.1, 3.2.2.7, 3.2.2.8
   H2O + adenosine <=> adenine + beta-D-ribose  (intracellular)
   Genes: LCRIS_00885

54. Inosine ribohydrolase, EC 3.2.2.1, 3.2.2.2, 3.2.2.8
   H2O + inosine <=> hypoxanthine + beta-D-ribose  (intracellular)
   Genes: LCRIS_00885

55. Guanosine ribohydrolase, EC 3.2.2.1, 3.2.2.2, 3.2.2.8
   H2O + guanosine <=> guanine + beta-D-ribose  (intracellular)
   Genes: LCRIS_00885

56. Guanine aminohydrolase, EC 3.5.4.3
   H(+) + H2O + guanine <=> NH4(+) + 9H-xanthine  (intracellular)

57. ATP:carbamate phosphotransferase, EC 2.7.2.2
   2 H(+) + carbamoyl phosphate(2-) + ADP <=> CO(2) + NH4(+) + ATP  (intracellular)
   Genes: LCRIS_01247 or MetaCyc_GIX1_1311_MONOMER

58. R04732, EC 4.1.1.-
   H(+) + CO(2) + 4-aminoimidazole <=> H(+) + 5-Amino-4-imidazole carboxylate  (intracellular)

59. R04857, EC 3.5.3.-
   H(+) + H(+) + H2O + 4-ureido-5-imidazole carboxylate <=> CO(2) + NH4(+) + 5-Amino-4-imidazole carboxylate  (intracellular)

60. Xanthosine:orthophosphate ribosyltransferase, EC 2.4.2.-, 2.4.2.1
   9H-xanthine + alpha-D-ribose 1-phosphate(2-) <=> xanthosine + phosphate  (intracellular)

61. hypoxanthine:NAD+ oxidoreductase, EC 1.1.1.204, 1.17.1.4
   H2O + hypoxanthine + NAD(+) <=> H(+) + NADH(2-) + 9H-xanthine  (intracellular)

62. R02141, EC 3.5.2.-
   H(+) + 4-ureido-5-imidazole carboxylate <=> 9H-xanthine + H2O  (intracellular)

63. guanosine:phosphate alpha-D-ribosyltransferase, EC 2.4.2.1, 2.4.2.15
   guanine + alpha-D-ribose 1-phosphate(2-) <=> guanosine + phosphate  (intracellular)

64. inosine:phosphate alpha-D-ribosyltransferase, EC 2.4.2.1, 2.4.2.15, 2.4.2.44
   hypoxanthine + alpha-D-ribose 1-phosphate(2-) <=> inosine + phosphate  (intracellular)

65. Adenosine:phosphate alpha-D-ribosyltransferase, EC 2.4.2.1, 2.4.2.28
   adenosine + phosphate <=> adenine + alpha-D-ribose 1-phosphate(2-)  (intracellular)
   Genes: LCRIS_00885

66. Deoxyadenosine:orthophosphate ribosyltransferase, EC 2.4.2.1, 2.4.2.4
   adenine + 2-deoxy-alpha-D-ribose 1-phosphate(2-) <=> 2'-deoxyadenosine + phosphate  (intracellular)

67. ATP:deoxyadenosine 5'-phosphotransferase, EC 2.7.1.74, 2.7.1.76
   H(+) + dAMP + ADP <=> ATP + 2'-deoxyadenosine  (intracellular)
   Genes: LCRIS_00288 or LCRIS_01722 or MetaCyc_GIX1_2064_MONOMER

68. D-Ribose 1,5-phosphomutase, EC 5.4.2.2, 5.4.2.7
   alpha-D-ribose 1-phosphate(2-) <=> D-ribose 5-phosphate  (intracellular)
   Genes: LCRIS_00689

69. ATP:D-ribose-5-phosphate diphosphotransferase, EC 2.7.6.1
   H(+) + AMP + 5-phosphoribosyl diphosphate <=> ATP + D-ribose 5-phosphate  (intracellular)
   Genes: LCRIS_00122 or LCRIS_00226 or MetaCyc_GIX1_130_MONOMER or MetaCyc_GIX1_236_MONOMER

70. ADP-ribose ribophosphohydrolase, EC 3.6.1.-, 3.6.1.13, 3.6.1.21, 3.6.1.53
   H2O + ADP-D-ribose <=> 2 H(+) + AMP + D-ribose 5-phosphate  (intracellular)
   Genes: LCRIS_00837 or MetaCyc_GIX1_900_MONOMER

71. ATP:dADP phosphotransferase, EC 2.7.4.6
   ATP + dADP <=> dATP + ADP  (intracellular)
   Genes: LCRIS_01008

72. ATP:AMP phosphotransferase, EC 2.7.4.3
   AMP + ATP <=> 2 ADP  (intracellular)
   Genes: LCRIS_00319 or MetaCyc_GIX1_333_MONOMER

73. 2',3'-Cyclic GMP 3'-nucleotidohydrolase, EC 3.1.4.16
   H2O + 2',3'-cyclic GMP <=> H(+) + 3'-GMP  (intracellular)
   Genes: LCRIS_01004

74. 2',3'-Cyclic AMP 3'-nucleotidohydrolase, EC 3.1.4.16
   H2O + 2',3'-cyclic AMP <=> H(+) + 3'-AMP  (intracellular)
   Genes: LCRIS_01004

75. ATP:ADP phosphatransferase, EC 2.4.2.12, 2.7.4.6, 3.6.4.10
   ATP + ADP <=> ATP + ADP  (intracellular)
   Genes: LCRIS_01008

76. ATP:adenosine 5'-phosphotransferase, EC 2.7.1.20, 2.7.1.74
   H(+) + AMP + ADP <=> adenosine + ATP  (intracellular)
   Genes: LCRIS_00288 or LCRIS_01722

77. Adenosine 5'-monophosphate phosphohydrolase, EC 3.1.3.1, 3.1.3.2, 3.1.3.31, 3.1.3.5, 3.1.3.6, 3.6.1.11, 3.6.1.5, 3.6.1.9
   adenosine + phosphate <=> AMP + H2O  (intracellular)
   Genes: LCRIS_00288 or LCRIS_01722 or MetaCyc_GIX1_160_MONOMER or MetaCyc_GIX1_299_MONOMER or MetaCyc_GIX1_447_MONOMER or MetaCyc_GIX1_1794_MONOMER

78. ATP phosphohydrolase, EC 3.6.3.6
   H2O + ATP <=> H(+) + ADP + phosphate  (intracellular)
   Genes: MetaCyc_GIX1_147_MONOMER or MetaCyc_GIX1_437_MONOMER or MetaCyc_GIX1_1223_MONOMER or MetaCyc_GIX1_2069_MONOMER or MetaCyc_GIX1_2077_MONOMER

79. guanosine 3'-diphosphate 5'-triphosphate 5'-phosphohydrolase, EC 3.6.1.11, 3.6.1.40
   2 H(+) + guanosine 3',5'-bis(diphosphate) + phosphate <=> H(+) + guanosine 3'-diphosphate 5'-triphosphate + H2O  (intracellular)

80. ATP:GTP 3'-diphosphotransferase, EC 2.7.6.5
   H(+) + AMP + guanosine 3'-diphosphate 5'-triphosphate <=> ATP + GTP  (intracellular)
   Genes: LCRIS_00658 or LCRIS_00984 or MetaCyc_GIX1_718_MONOMER or MetaCyc_GIX1_1048_MONOMER or MetaCyc_GIX1_1466_MONOMER

Genes: LCRIS_01008, LCRIS_01560, MetaCyc_GIX1_1072_MONOMER, LCRIS_00122, LCRIS_00226, MetaCyc_GIX1_130_MONOMER, MetaCyc_GIX1_236_MONOMER, LCRIS_00689, LCRIS_01778, MetaCyc_GIX1_1849_MONOMER, MetaCyc_GIX1_1850_MONOMER, LCRIS_01931, MetaCyc_GIX1_2003_MONOMER, LCRIS_00231, LCRIS_00291, LCRIS_00292, LCRIS_00323, LCRIS_01333, LCRIS_00155, LCRIS_00002, LCRIS_00376, LCRIS_00384, LCRIS_00715, LCRIS_00860, LCRIS_01006, LCRIS_01277, LCRIS_01531, LCRIS_01675, LCRIS_00319, MetaCyc_GIX1_333_MONOMER, LCRIS_01932, MetaCyc_GIX1_2004_MONOMER, LCRIS_00288, LCRIS_01722, MetaCyc_GIX1_160_MONOMER, MetaCyc_GIX1_299_MONOMER, MetaCyc_GIX1_447_MONOMER, MetaCyc_GIX1_1794_MONOMER, LCRIS_01260, MetaCyc_GIX1_1324_MONOMER, LCRIS_01508, MetaCyc_GIX1_1573_MONOMER, LCRIS_00885, LCRIS_01933, MetaCyc_GIX1_2005_MONOMER, LCRIS_00202, MetaCyc_GIX1_211_MONOMER, LCRIS_00241, MetaCyc_GIX1_251_MONOMER, MetaCyc_GIX1_2020_MONOMER, LCRIS_00613, LCRIS_01716, MetaCyc_GIX1_248_MONOMER, MetaCyc_GIX1_672_MONOMER, MetaCyc_GIX1_1788_MONOMER, LCRIS_00238, LCRIS_01334, LCRIS_01772, MetaCyc_GIX1_1398_MONOMER, MetaCyc_GIX1_1844_MONOMER, LCRIS_00658, LCRIS_00984, MetaCyc_GIX1_718_MONOMER, MetaCyc_GIX1_1048_MONOMER, MetaCyc_GIX1_1466_MONOMER, LCRIS_00423, LCRIS_01004, LCRIS_00837, MetaCyc_GIX1_900_MONOMER, LCRIS_01247, MetaCyc_GIX1_1311_MONOMER, LCRIS_01127, MetaCyc_GIX1_2064_MONOMER, MetaCyc_GIX1_2065_MONOMER, MetaCyc_GIX1_147_MONOMER, MetaCyc_GIX1_437_MONOMER, MetaCyc_GIX1_1223_MONOMER, MetaCyc_GIX1_2069_MONOMER, MetaCyc_GIX1_2077_MONOMER, MetaCyc_GIX1_717_MONOMER, MetaCyc_GIX1_689_MONOMER

Subsystem: Purine metabolism